model_Lplantarum_sampler (BioSystemsUM/merlinv4_paper): Microbial metabolism in diverse environments
Organism: Lactiplantibacillus plantarum WCFS1
118 reactions and 115 genes.

1. L-Homoserine + NADP+ <=> L-Aspartate 4-semialdehyde + NADPH + H+, EC 1.1.1.3
   NADP+ + L-Homoserine <-> H+ + L-Aspartate 4-semialdehyde + NADPH  (inside)
   Genes: lp_2535 or lp_0571
   KEGG R01775

2. L-Homoserine + NAD+ <=> L-Aspartate 4-semialdehyde + NADH + H+, EC 1.1.1.3
   NAD+ + L-Homoserine <-> H+ + L-Aspartate 4-semialdehyde + NADH  (inside)
   Genes: lp_2535 or lp_0571
   KEGG R01773

3. L-Aspartate 4-semialdehyde + Orthophosphate + NADP+ <=> 4-Phospho-L-aspartate + NADPH + H+, EC 1.2.1.11
   NADP+ + L-Aspartate 4-semialdehyde + Orthophosphate <-> H+ + 4-Phospho-L-aspartate + NADPH  (inside)
   Genes: lp_2570 or lp_1346
   KEGG R02291

4. ATP + L-Aspartate <=> ADP + 4-Phospho-L-aspartate, EC 2.7.2.4
   L-Aspartate + ATP <-> ADP + 4-Phospho-L-aspartate  (inside)
   Genes: lp_0979 or lp_2308
   KEGG R00480

5. L-Aspartate 4-semialdehyde + Pyruvate <=> (2S,4S)-4-Hydroxy-2,3,4,5-tetrahydrodipicolinate + H2O, EC 4.3.3.7
   L-Aspartate 4-semialdehyde + Pyruvate <-> H2O + (2S,4S)-4-Hydroxy-2,3,4,5-tetrahydrodipicolinate  (inside)
   Genes: lp_2685 or lp_2123
   KEGG R10147

6. 2,3,4,5-Tetrahydrodipicolinate + NADP+ + H2O <=> (2S,4S)-4-Hydroxy-2,3,4,5-tetrahydrodipicolinate + NADPH + H+, EC 1.17.1.8
   H2O + 2,3,4,5-Tetrahydrodipicolinate + NADP+ <-> H+ + NADPH + (2S,4S)-4-Hydroxy-2,3,4,5-tetrahydrodipicolinate  (inside)
   Genes: lp_1874
   KEGG R04199

7. 2,3,4,5-Tetrahydrodipicolinate + NAD+ + H2O <=> (2S,4S)-4-Hydroxy-2,3,4,5-tetrahydrodipicolinate + NADH + H+, EC 1.17.1.8
   H2O + 2,3,4,5-Tetrahydrodipicolinate + NAD+ <-> H+ + NADH + (2S,4S)-4-Hydroxy-2,3,4,5-tetrahydrodipicolinate  (inside)
   Genes: lp_1874
   KEGG R04198

8. scyllo-Inositol + NAD+ <=> 2,4,6/3,5-Pentahydroxycyclohexanone + NADH + H+, EC 1.1.1.370
   NAD+ + scyllo-Inositol <-> H+ + 2,4,6/3,5-Pentahydroxycyclohexanone + NADH  (inside)
   Genes: lp_3605
   KEGG R09953

9. myo-Inositol + NAD+ <=> 2,4,6/3,5-Pentahydroxycyclohexanone + NADH + H+, EC 1.1.1.18
   myo-Inositol + NAD+ <-> H+ + 2,4,6/3,5-Pentahydroxycyclohexanone + NADH  (inside)
   Genes: lp_3606
   KEGG R01183

10. scyllo-Inositol + NADP+ <=> 2,4,6/3,5-Pentahydroxycyclohexanone + NADPH + H+, EC 1.1.1.371
   NADP+ + scyllo-Inositol <-> H+ + 2,4,6/3,5-Pentahydroxycyclohexanone + NADPH  (inside)
   Genes: lp_2604
   KEGG R09954

11. 2,4,6/3,5-Pentahydroxycyclohexanone <=> 3D-3,5/4-Trihydroxycyclohexane-1,2-dione + H2O, EC 4.2.1.44
   2,4,6/3,5-Pentahydroxycyclohexanone <-> H2O + 3D-3,5/4-Trihydroxycyclohexane-1,2-dione  (inside)
   Genes: lp_3607
   KEGG R02782

12. 2-Phospho-D-glycerate <=> 3-Phospho-D-glycerate, EC 5.4.2.12, 5.4.2.11
   2-Phospho-D-glycerate <-> 3-Phospho-D-glycerate  (inside)
   Genes: lp_3170 or lp_0597
   KEGG R01518

13. 3-Phospho-D-glycerate + NAD+ <=> 3-Phosphonooxypyruvate + NADH + H+, EC 1.1.1.95
   NAD+ + 3-Phospho-D-glycerate <-> 3-Phosphonooxypyruvate + H+ + NADH  (inside)
   Genes: lp_0203
   KEGG R01513

14. O-Phospho-L-serine + 2-Oxoglutarate <=> 3-Phosphonooxypyruvate + L-Glutamate, EC 2.6.1.52
   O-Phospho-L-serine + 2-Oxoglutarate <-> 3-Phosphonooxypyruvate + L-Glutamate  (inside)
   Genes: lp_0204
   KEGG R04173

15. tRNA(Glu) + L-Glutamate + ATP <=> L-Glutamyl-tRNA(Glu) + Diphosphate + AMP, EC 6.1.1.17, 6.1.1.24
   L-Glutamate + ATP + tRNA(Glu) <-> Diphosphate + L-Glutamyl-tRNA(Glu) + AMP  (inside)
   Genes: lp_0609
   KEGG R05578

16. L-Glutamate <=> 4-Aminobutanoate + CO2, EC 4.1.1.15
   L-Glutamate <-> 4-Aminobutanoate + CO2  (inside)
   Genes: lp_3420
   KEGG R00261

17. L-Glutamate + NADP+ + H2O <=> 2-Oxoglutarate + Ammonia + NADPH + H+, EC 1.4.1.4, 1.4.1.3, 1.4.1.13
   L-Glutamate + H2O + NADP+ <-> H+ + Ammonia + NADPH + 2-Oxoglutarate  (inside)
   Genes: lp_1169
   KEGG R00248

18. 2-Oxoglutarate + CoA + NAD+ <=> Succinyl-CoA + CO2 + NADH + H+, EC 1.2.4.2, 2.3.1.61, 1.8.1.4
   NAD+ + 2-Oxoglutarate + CoA <-> H+ + NADH + Succinyl-CoA + CO2  (inside)
   Genes: lp_2151
   KEGG R08549

19. L-Aspartate + 2-Oxoglutarate <=> Oxaloacetate + L-Glutamate, EC 2.6.1.1
   L-Aspartate + 2-Oxoglutarate <-> L-Glutamate + Oxaloacetate  (inside)
   Genes: lp_1739
   KEGG R00355

20. ATP + L-Glutamate + Ammonia <=> ADP + Orthophosphate + L-Glutamine, EC 6.3.1.2
   L-Glutamate + Ammonia + ATP <-> ADP + Orthophosphate + L-Glutamine  (inside)
   Genes: lp_1581
   KEGG R00253

21. ATP + Oxaloacetate <=> ADP + Phosphoenolpyruvate + CO2, EC 4.1.1.49
   ATP + Oxaloacetate <-> Phosphoenolpyruvate + ADP + CO2  (inside)
   Genes: lp_3418
   KEGG R00341

22. 2-Phospho-D-glycerate <=> Phosphoenolpyruvate + H2O, EC 4.2.1.11
   2-Phospho-D-glycerate <-> Phosphoenolpyruvate + H2O  (inside)
   Genes: lp_0792 or lp_1920
   KEGG R00658

23. ATP + Pyruvate <=> ADP + Phosphoenolpyruvate, EC 2.7.1.40
   ATP + Pyruvate <-> Phosphoenolpyruvate + ADP  (inside)
   Genes: lp_1897
   KEGG R00200

24. (S)-Malate + NAD+ <=> Oxaloacetate + NADH + H+, EC 1.1.1.37, 1.1.1.299
   NAD+ + (S)-Malate <-> H+ + NADH + Oxaloacetate  (inside)
   Genes: lp_3150 or lp_1082
   KEGG R00342

25. ATP + Pyruvate + HCO3- <=> ADP + Orthophosphate + Oxaloacetate, EC 6.4.1.1
   ATP + Pyruvate + HCO3- <-> ADP + Orthophosphate + Oxaloacetate  (inside)
   Genes: lp_2136
   KEGG R00344

26. (3S)-Citryl-CoA <=> Acetyl-CoA + Oxaloacetate, EC 4.1.3.34
   (3S)-Citryl-CoA <-> Oxaloacetate + Acetyl-CoA  (inside)
   Genes: lp_1108
   KEGG R00354

27. ATP + Acetyl-CoA + HCO3- <=> ADP + Orthophosphate + Malonyl-CoA, EC 6.4.1.2
   ATP + HCO3- + Acetyl-CoA <-> ADP + Malonyl-CoA + Orthophosphate  (inside)
   Genes: lp_1678 or lp_0589 or lp_0590
   KEGG R00742

28. Acetaldehyde + CoA + NAD+ <=> Acetyl-CoA + NADH + H+, EC 1.2.1.10
   Acetaldehyde + NAD+ + CoA <-> H+ + NADH + Acetyl-CoA  (inside)
   Genes: lp_3662 or lp_0329
   KEGG R00228

29. Pyruvate + CoA + NAD+ <=> Acetyl-CoA + CO2 + NADH + H+, EC 1.2.4.1, 2.3.1.12, 1.8.1.4
   NAD+ + Pyruvate + CoA <-> H+ + NADH + CO2 + Acetyl-CoA  (inside)
   Genes: lp_2152 or lp_2153 or lp_2151 or lp_2154
   KEGG R00209

30. Acetyl-CoA + Orthophosphate <=> CoA + Acetyl phosphate, EC 2.3.1.8
   Orthophosphate + Acetyl-CoA <-> Acetyl phosphate + CoA  (inside)
   Genes: lp_0807
   KEGG R00230

31. ATP + Acetate <=> ADP + Acetyl phosphate, EC 2.7.2.1, 2.7.2.15
   Acetate + ATP <-> ADP + Acetyl phosphate  (inside)
   Genes: lp_0310 or lp_2242 or lp_0210
   KEGG R00315

32. Acetyl-CoA + Formate <=> CoA + Pyruvate, EC 2.3.1.54
   Formate + Acetyl-CoA <-> Pyruvate + CoA  (inside)
   Genes: lp_3313
   KEGG R00212

33. (R)-Lactate + NAD+ <=> Pyruvate + NADH + H+, EC 1.1.1.28
   NAD+ + (R)-Lactate <-> H+ + NADH + Pyruvate  (inside)
   Genes: lp_0874 or lp_2057
   KEGG R00704

34. 2-Aminoethylphosphonate + Pyruvate <=> Phosphonoacetaldehyde + L-Alanine, EC 2.6.1.37
   Pyruvate + 2-Aminoethylphosphonate <-> Phosphonoacetaldehyde + L-Alanine  (inside)
   Genes: lp_0710
   KEGG R04152

35. Phosphonoacetaldehyde + H2O <=> Acetaldehyde + Orthophosphate, EC 3.11.1.1
   H2O + Phosphonoacetaldehyde <-> Acetaldehyde + Orthophosphate  (inside)
   Genes: lp_0711
   KEGG R00747

36. Ethanol + NAD+ <=> Acetaldehyde + NADH + H+, EC 1.1.1.71, 1.1.1.1
   NAD+ + Ethanol <-> H+ + Acetaldehyde + NADH  (inside)
   Genes: lp_0329 or lp_3662
   KEGG R00754

37. 2-Dehydro-3-deoxy-6-phospho-D-gluconate <=> D-Glyceraldehyde 3-phosphate + Pyruvate, EC 4.1.2.55, 4.1.2.14
   2-Dehydro-3-deoxy-6-phospho-D-gluconate <-> Pyruvate + D-Glyceraldehyde 3-phosphate  (inside)
   Genes: lp_0252
   KEGG R05605

38. (S)-Lactate + NAD+ <=> Pyruvate + NADH + H+, EC 1.1.1.27
   NAD+ + (S)-Lactate <-> H+ + NADH + Pyruvate  (inside)
   Genes: lp_0350 or lp_2349 or lp_0537 or lp_1101 or lp_1245 or lp_2150
   KEGG R00703

39. (S)-Malate + NAD+ <=> Pyruvate + CO2 + NADH + H+, EC 1.1.1.38, 1.1.1.39
   NAD+ + (S)-Malate <-> H+ + NADH + Pyruvate + CO2  (inside)
   Genes: lp_1105
   KEGG R00214

40. D-Glyceraldehyde 3-phosphate <=> Glycerone phosphate, EC 5.3.1.1
   D-Glyceraldehyde 3-phosphate <-> Glycerone phosphate  (inside)
   Genes: lp_0791
   KEGG R01015

41. D-Fructose 1-phosphate <=> Glycerone phosphate + D-Glyceraldehyde, EC 4.1.2.13
   D-Fructose 1-phosphate <-> D-Glyceraldehyde + Glycerone phosphate  (inside)
   Genes: lp_0330
   KEGG R02568

42. beta-D-Fructose 1,6-bisphosphate <=> Glycerone phosphate + D-Glyceraldehyde 3-phosphate, EC 4.1.2.13
   beta-D-Fructose 1,6-bisphosphate <-> Glycerone phosphate + D-Glyceraldehyde 3-phosphate  (inside)
   Genes: lp_0330
   KEGG R01070

43. D-Fructose 1,6-bisphosphate <=> Glycerone phosphate + D-Glyceraldehyde 3-phosphate, EC 4.1.2.13
   D-Fructose 1,6-bisphosphate <-> Glycerone phosphate + D-Glyceraldehyde 3-phosphate  (inside)
   Genes: lp_0330
   KEGG R01068

44. L-Rhamnulose 1-phosphate <=> Glycerone phosphate + (S)-Lactaldehyde, EC 4.1.2.19
   L-Rhamnulose 1-phosphate <-> Glycerone phosphate + (S)-Lactaldehyde  (inside)
   Genes: lp_3592
   KEGG R02263

45. Sedoheptulose 1,7-bisphosphate <=> Glycerone phosphate + D-Erythrose 4-phosphate, EC 4.1.2.13
   Sedoheptulose 1,7-bisphosphate <-> Glycerone phosphate + D-Erythrose 4-phosphate  (inside)
   Genes: lp_0330
   KEGG R01829

46. Sedoheptulose 7-phosphate + D-Glyceraldehyde 3-phosphate <=> D-Erythrose 4-phosphate + beta-D-Fructose 6-phosphate, EC 2.2.1.2
   Sedoheptulose 7-phosphate + D-Glyceraldehyde 3-phosphate <-> beta-D-Fructose 6-phosphate + D-Erythrose 4-phosphate  (inside)
   Genes: lp_2600 or lp_3539
   KEGG R01827

47. D-Fructose 6-phosphate + D-Glyceraldehyde 3-phosphate <=> D-Erythrose 4-phosphate + D-Xylulose 5-phosphate, EC 2.2.1.1
   D-Fructose 6-phosphate + D-Glyceraldehyde 3-phosphate <-> D-Xylulose 5-phosphate + D-Erythrose 4-phosphate  (inside)
   Genes: lp_3135 or lp_1083 or lp_3538 or lp_0491 or lp_0489
   KEGG R01067

48. L-Ribulose 5-phosphate <=> D-Xylulose 5-phosphate, EC 5.1.3.4
   L-Ribulose 5-phosphate <-> D-Xylulose 5-phosphate  (inside)
   Genes: lp_3555
   KEGG R05850

49. D-Ribulose 5-phosphate <=> D-Xylulose 5-phosphate, EC 5.1.3.1
   D-Ribulose 5-phosphate <-> D-Xylulose 5-phosphate  (inside)
   Genes: lp_1621
   KEGG R01529

50. Sedoheptulose 7-phosphate + D-Glyceraldehyde 3-phosphate <=> D-Ribose 5-phosphate + D-Xylulose 5-phosphate, EC 2.2.1.1
   Sedoheptulose 7-phosphate + D-Glyceraldehyde 3-phosphate <-> D-Xylulose 5-phosphate + D-Ribose 5-phosphate  (inside)
   Genes: lp_0491 or lp_0489 or lp_3538 or lp_1083 or lp_3135
   KEGG R01641

51. D-Ribose 5-phosphate <=> D-Ribulose 5-phosphate, EC 5.3.1.6
   D-Ribose 5-phosphate <-> D-Ribulose 5-phosphate  (inside)
   Genes: lp_0602
   KEGG R01056

52. 6-Phospho-D-gluconate + NADP+ <=> D-Ribulose 5-phosphate + CO2 + NADPH + H+, EC 1.1.1.44, 1.1.1.351
   NADP+ + 6-Phospho-D-gluconate <-> H+ + NADPH + D-Ribulose 5-phosphate + CO2  (inside)
   Genes: lp_1541
   KEGG R01528

53. ATP + D-Ribose 5-phosphate <=> AMP + 5-Phospho-alpha-D-ribose 1-diphosphate, EC 2.7.6.1
   ATP + D-Ribose 5-phosphate <-> AMP + 5-Phospho-alpha-D-ribose 1-diphosphate  (inside)
   Genes: lp_2166 or lp_0471
   KEGG R01049

54. beta-D-Fructose 6-phosphate + D-Glyceraldehyde 3-phosphate <=> D-Erythrose 4-phosphate + D-Xylulose 5-phosphate, EC 2.2.1.1
   beta-D-Fructose 6-phosphate + D-Glyceraldehyde 3-phosphate <-> D-Xylulose 5-phosphate + D-Erythrose 4-phosphate  (inside)
   Genes: lp_0491 or lp_3538 or lp_0489 or lp_1083 or lp_3135
   KEGG R01830

55. beta-D-Glucose 6-phosphate <=> beta-D-Fructose 6-phosphate, EC 5.3.1.9
   beta-D-Glucose 6-phosphate <-> beta-D-Fructose 6-phosphate  (inside)
   Genes: lp_2502
   KEGG R03321

56. ATP + beta-D-Fructose 6-phosphate <=> ADP + beta-D-Fructose 1,6-bisphosphate, EC 2.7.1.11
   ATP + beta-D-Fructose 6-phosphate <-> beta-D-Fructose 1,6-bisphosphate + ADP  (inside)
   Genes: lp_1898
   KEGG R04779

57. alpha-D-Glucose 6-phosphate <=> beta-D-Fructose 6-phosphate, EC 5.3.1.9
   alpha-D-Glucose 6-phosphate <-> beta-D-Fructose 6-phosphate  (inside)
   Genes: lp_2502
   KEGG R02740

58. D-Glyceraldehyde 3-phosphate + Orthophosphate + NAD+ <=> 3-Phospho-D-glyceroyl phosphate + NADH + H+, EC 1.2.1.59, 1.2.1.12
   NAD+ + Orthophosphate + D-Glyceraldehyde 3-phosphate <-> H+ + NADH + 3-Phospho-D-glyceroyl phosphate  (inside)
   Genes: lp_0789
   KEGG R01061

59. ATP + 3-Phospho-D-glycerate <=> ADP + 3-Phospho-D-glyceroyl phosphate, EC 2.7.2.3
   ATP + 3-Phospho-D-glycerate <-> ADP + 3-Phospho-D-glyceroyl phosphate  (inside)
   Genes: lp_0790
   KEGG R01512

60. L-Serine + Acetyl-CoA <=> O-Acetyl-L-serine + CoA, EC 2.3.1.30
   L-Serine + Acetyl-CoA <-> O-Acetyl-L-serine + CoA  (inside)
   Genes: lp_0254
   KEGG R00586

61. O-Acetyl-L-serine + Hydrogen sulfide <=> L-Cysteine + Acetate, EC 2.5.1.65, 2.5.1.47
   Hydrogen sulfide + O-Acetyl-L-serine <-> Acetate + L-Cysteine  (inside)
   Genes: lp_2536 or lp_0256
   KEGG R00897

62. D-Glucose 1-phosphate <=> alpha-D-Glucose 6-phosphate, EC 5.4.2.2, 5.4.2.5
   D-Glucose 1-phosphate <-> alpha-D-Glucose 6-phosphate  (inside)
   Genes: lp_0764
   KEGG R00959

63. alpha-D-Glucose 6-phosphate <=> beta-D-Glucose 6-phosphate, EC 5.3.1.9, 5.1.3.15
   alpha-D-Glucose 6-phosphate <-> beta-D-Glucose 6-phosphate  (inside)
   Genes: lp_2502
   KEGG R02739

64. beta-D-Glucose 6-phosphate + NADP+ <=> D-Glucono-1,5-lactone 6-phosphate + NADPH + H+, EC 1.1.1.49, 1.1.1.363
   beta-D-Glucose 6-phosphate + NADP+ <-> D-Glucono-1,5-lactone 6-phosphate + H+ + NADPH  (inside)
   Genes: lp_2681
   KEGG R02736

65. ATP + beta-D-Glucose <=> ADP + beta-D-Glucose 6-phosphate, EC 2.7.1.2, 2.7.1.1
   ATP + beta-D-Glucose <-> beta-D-Glucose 6-phosphate + ADP  (inside)
   Genes: lp_1573
   KEGG R01600

66. ATP + alpha-D-Glucose <=> ADP + alpha-D-Glucose 6-phosphate, EC 2.7.1.2, 2.7.1.1
   alpha-D-Glucose + ATP <-> ADP + alpha-D-Glucose 6-phosphate  (inside)
   Genes: lp_1573
   KEGG R01786

67. 2,4,5-Trichloro-2,5-cyclohexadiene-1-ol <=> 2,5-Dichlorophenol + Hydrochloric acid
   2,4,5-Trichloro-2,5-cyclohexadiene-1-ol <-> 2,5-Dichlorophenol + Hydrochloric acid  (inside)
   KEGG R05484

68. 2-Chloro-2,5-dihydro-5-oxofuran-2-acetate <=> cis-4-Carboxymethylenebut-2-en-4-olide + Hydrochloric acid
   2-Chloro-2,5-dihydro-5-oxofuran-2-acetate <-> cis-4-Carboxymethylenebut-2-en-4-olide + Hydrochloric acid  (inside)
   KEGG R04500

69. 1,2,4-Trichlorobenzene + Hydrochloric acid <=> 1,3,4,6-Tetrachloro-1,4-cyclohexadiene
   Hydrochloric acid + 1,2,4-Trichlorobenzene <-> 1,3,4,6-Tetrachloro-1,4-cyclohexadiene  (inside)
   KEGG R05483

70. 5-(N-Methyl-4,5-dihydro-1H-pyrrol-2-yl)pyridin-2-ol + H2O <=> 6-Hydroxypseudooxynicotine, EC 1.5.3.5, 1.5.3.6
   H2O + 5-(N-Methyl-4,5-dihydro-1H-pyrrol-2-yl)pyridin-2-ol <-> 6-Hydroxypseudooxynicotine  (inside)
   KEGG R11049

71. 5-Methyltetrahydrofolate + NAD+ <=> 5,10-Methylenetetrahydrofolate + NADH + H+, EC 1.5.1.20
   NAD+ + 5-Methyltetrahydrofolate <-> H+ + NADH + 5,10-Methylenetetrahydrofolate  (inside)
   Genes: lp_1374
   KEGG R07168

72. 5,10-Methylenetetrahydrofolate + NADP+ <=> 5,10-Methenyltetrahydrofolate + NADPH, EC 1.5.1.5
   NADP+ + 5,10-Methylenetetrahydrofolate <-> 5,10-Methenyltetrahydrofolate + NADPH  (inside)
   Genes: lp_1599
   KEGG R01220

73. 5,10-Methenyltetrahydrofolate + H2O <=> 10-Formyltetrahydrofolate + H+, EC 3.5.4.9
   H2O + 5,10-Methenyltetrahydrofolate <-> H+ + 10-Formyltetrahydrofolate  (inside)
   Genes: lp_1599
   KEGG R01655

74. Tetrahydrofolate + Formate + ATP <=> ADP + Orthophosphate + 10-Formyltetrahydrofolate, EC 6.3.4.3
   ATP + Formate + Tetrahydrofolate <-> ADP + Orthophosphate + 10-Formyltetrahydrofolate  (inside)
   Genes: lp_1779
   KEGG R00943

75. 5-Methyltetrahydrofolate + NADP+ <=> 5,10-Methylenetetrahydrofolate + NADPH + H+, EC 1.5.1.20
   NADP+ + 5-Methyltetrahydrofolate <-> H+ + NADPH + 5,10-Methylenetetrahydrofolate  (inside)
   Genes: lp_1374
   KEGG R01224

76. 5,10-Methylenetetrahydrofolate + Glycine + H2O <=> Tetrahydrofolate + L-Serine, EC 2.1.2.1
   Glycine + H2O + 5,10-Methylenetetrahydrofolate <-> L-Serine + Tetrahydrofolate  (inside)
   Genes: lp_2375
   KEGG R00945

77. L-Serine + 5,6,7,8-Tetrahydromethanopterin <=> 5,10-Methylenetetrahydromethanopterin + Glycine + H2O, EC 2.1.2.1
   5,6,7,8-Tetrahydromethanopterin + L-Serine <-> 5,10-Methylenetetrahydromethanopterin + Glycine + H2O  (inside)
   Genes: lp_2375
   KEGG R09099

78. 4-Carboxy-2-hydroxy-6-methoxy-6-oxohexa-2,4-dienoate <=> 2-Pyrone-4,6-dicarboxylate + Methanol
   4-Carboxy-2-hydroxy-6-methoxy-6-oxohexa-2,4-dienoate <-> 2-Pyrone-4,6-dicarboxylate + Methanol  (inside)
   KEGG R09274

79. cis-3-Chloro-2-propene-1-ol + NAD+ <=> cis-3-Chloroallyl aldehyde + NADH + H+, EC 1.1.1.1
   cis-3-Chloro-2-propene-1-ol + NAD+ <-> H+ + NADH + cis-3-Chloroallyl aldehyde  (inside)
   Genes: lp_3662 or lp_0329
   KEGG R05234

80. (2R,3R)-3-Methylglutamyl-5-semialdehyde-N6-lysine <=> L-Pyrrolysine + H2O
   (2R,3R)-3-Methylglutamyl-5-semialdehyde-N6-lysine <-> H2O + L-Pyrrolysine  (inside)
   KEGG R10013

81. D-Glucosaminate-6-phosphate <=> 2-Dehydro-3-deoxy-6-phospho-D-gluconate + Ammonia, EC 4.3.1.29
   D-Glucosaminate-6-phosphate <-> Ammonia + 2-Dehydro-3-deoxy-6-phospho-D-gluconate  (inside)
   Genes: lp_0251
   KEGG R10408

82. ATP + 2-Dehydro-3-deoxy-D-gluconate <=> ADP + 2-Dehydro-3-deoxy-6-phospho-D-gluconate, EC 2.7.1.178, 2.7.1.45
   ATP + 2-Dehydro-3-deoxy-D-gluconate <-> ADP + 2-Dehydro-3-deoxy-6-phospho-D-gluconate  (inside)
   Genes: lp_0253
   KEGG R01541

83. (2-Naphthyl)methanol + NAD+ <=> 2-Naphthaldehyde + NADH + H+, EC 1.1.1.1
   (2-Naphthyl)methanol + NAD+ <-> H+ + NADH + 2-Naphthaldehyde  (inside)
   Genes: lp_0329 or lp_3662
   KEGG R06927

84. N-Succinyl-LL-2,6-diaminoheptanedioate + H2O <=> Succinate + LL-2,6-Diaminoheptanedioate, EC 3.5.1.18
   H2O + N-Succinyl-LL-2,6-diaminoheptanedioate <-> LL-2,6-Diaminoheptanedioate + Succinate  (inside)
   Genes: lp_2855 or lp_1923
   KEGG R02734

85. Succinate + NAD+ <=> Fumarate + NADH + H+, EC 1.3.1.6
   Succinate + NAD+ <-> H+ + Fumarate + NADH  (inside)
   Genes: lp_0146
   KEGG R00402

86. (S)-Malate <=> Fumarate + H2O, EC 4.2.1.2
   (S)-Malate <-> H2O + Fumarate  (inside)
   Genes: lp_1112 or lp_2830 or (lp_1090 and lp_1089)
   KEGG R01082

87. Succinate semialdehyde + NADP+ + H2O <=> Succinate + NADPH + H+, EC 1.2.1.79, 1.2.1.16
   H2O + NADP+ + Succinate semialdehyde <-> H+ + Succinate + NADPH  (inside)
   Genes: lp_3092
   KEGG R00714

88. LL-2,6-Diaminoheptanedioate <=> meso-2,6-Diaminoheptanedioate, EC 5.1.1.7
   LL-2,6-Diaminoheptanedioate <-> meso-2,6-Diaminoheptanedioate  (inside)
   Genes: lp_2185
   KEGG R02735

89. meso-2,6-Diaminoheptanedioate <=> L-Lysine + CO2, EC 4.1.1.20
   meso-2,6-Diaminoheptanedioate <-> L-Lysine + CO2  (inside)
   Genes: lp_1713
   KEGG R00451

90. 2-Carboxy-2,5-dihydro-5-oxofuran-2-acetate <=> 2-Oxo-2,3-dihydrofuran-5-acetate + CO2, EC 4.1.1.44
   2-Carboxy-2,5-dihydro-5-oxofuran-2-acetate <-> 2-Oxo-2,3-dihydrofuran-5-acetate + CO2  (inside)
   Genes: lp_2852
   KEGG R03470

91. trans-3-Chloro-2-propene-1-ol + NAD+ <=> trans-3-Chloroallyl aldehyde + NADH + H+, EC 1.1.1.1
   trans-3-Chloro-2-propene-1-ol + NAD+ <-> H+ + trans-3-Chloroallyl aldehyde + NADH  (inside)
   Genes: lp_3662 or lp_0329
   KEGG R05233

92. ATP + L-Homoserine <=> ADP + O-Phospho-L-homoserine, EC 2.7.1.39
   ATP + L-Homoserine <-> ADP + O-Phospho-L-homoserine  (inside)
   Genes: lp_0572
   KEGG R01771

93. Glutathione + Formaldehyde <=> S-(Hydroxymethyl)glutathione, EC 4.4.1.22
   Formaldehyde + Glutathione <-> S-(Hydroxymethyl)glutathione  (inside)
   KEGG R06982

94. 1D-chiro-Inositol + NAD+ <=> 1-Keto-D-chiro-inositol + NADH + H+, EC 1.1.1.369
   NAD+ + 1D-chiro-Inositol <-> H+ + 1-Keto-D-chiro-inositol + NADH  (inside)
   Genes: lp_3606
   KEGG R09951

95. L-Rhamnose <=> L-Rhamnulose, EC 5.3.1.14
   L-Rhamnose <-> L-Rhamnulose  (inside)
   Genes: lp_3593
   KEGG R02437

96. ATP + L-Rhamnulose <=> ADP + L-Rhamnulose 1-phosphate, EC 2.7.1.5
   L-Rhamnulose + ATP <-> ADP + L-Rhamnulose 1-phosphate  (inside)
   Genes: lp_3595
   KEGG R03014

97. 3-Methylbenzyl alcohol + NAD+ <=> 3-Methylbenzaldehyde + NADH + H+, EC 1.1.1.90
   3-Methylbenzyl alcohol + NAD+ <-> H+ + 3-Methylbenzaldehyde + NADH  (inside)
   Genes: lp_3054
   KEGG R05347

98. (S)-Malate <=> (S)-Lactate + CO2, EC 4.1.1.101
   (S)-Malate <-> (S)-Lactate + CO2  (inside)
   Genes: lp_1118
   KEGG R11074

99. N-Methylmyosmine + H2O <=> Pseudooxynicotine
   H2O + N-Methylmyosmine <-> Pseudooxynicotine  (inside)
   KEGG R11176

100. 2-Methylbenzyl alcohol + NAD+ <=> 2-Methylbenzaldehyde + NADH + H+, EC 1.1.1.90
   NAD+ + 2-Methylbenzyl alcohol <-> H+ + NADH + 2-Methylbenzaldehyde  (inside)
   Genes: lp_3054
   KEGG R05348

101. (2R)-3-Sulfolactate + NAD+ <=> 3-Sulfopyruvate + NADH + H+, EC 1.1.1.37, 1.1.1.337
   (2R)-3-Sulfolactate + NAD+ <-> H+ + NADH + 3-Sulfopyruvate  (inside)
   Genes: lp_1082 or lp_3150
   KEGG R07136

102. Benzoyl phosphate + H2O <=> Benzoate + Orthophosphate, EC 3.6.1.7
   H2O + Benzoyl phosphate <-> Benzoate + Orthophosphate  (inside)
   Genes: lp_1554
   KEGG R01421

103. 4-Hydroxyphenylacetate + Oxygen + NADH + H+ <=> 3,4-Dihydroxyphenylacetate + NAD+ + H2O, EC 1.14.14.9
   Oxygen + H+ + 4-Hydroxyphenylacetate + NADH <-> H2O + 3,4-Dihydroxyphenylacetate + NAD+  (inside)
   Genes: lp_0070
   KEGG R02698

104. 2,6-Dihydroxypseudooxynicotine <=> 2,6-Dihydroxy-N-methylmyosmine + H2O
   2,6-Dihydroxypseudooxynicotine <-> H2O + 2,6-Dihydroxy-N-methylmyosmine  (inside)
   KEGG R07947

105. Trichloroethanol <=> Chloral
   Trichloroethanol <-> Chloral  (inside)
   KEGG R09149

106. 1-Hydroxymethylnaphthalene + NAD+ <=> 1-Naphthaldehyde + NADH + H+, EC 1.1.1.1
   1-Hydroxymethylnaphthalene + NAD+ <-> H+ + 1-Naphthaldehyde + NADH  (inside)
   Genes: lp_0329 or lp_3662
   KEGG R06917

107. Gallate <=> 1,2,3-Trihydroxybenzene + CO2, EC 4.1.1.59
   Gallate <-> 1,2,3-Trihydroxybenzene + CO2  (inside)
   Genes: lp_2945
   KEGG R03247

108. Butanal + CoA + NAD+ <=> Butanoyl-CoA + NADH + H+, EC 1.2.1.87, 1.2.1.57, 1.2.1.10
   NAD+ + Butanal + CoA <-> H+ + Butanoyl-CoA + NADH  (inside)
   Genes: lp_3662 or lp_0329
   KEGG R01172

109. 9alpha-Hydroxyandrosta-1,4-diene-3,17-dione <=> 3-Hydroxy-9,10-secoandrosta-1,3,5(10)-triene-9,17-dione
   9alpha-Hydroxyandrosta-1,4-diene-3,17-dione <-> 3-Hydroxy-9,10-secoandrosta-1,3,5(10)-triene-9,17-dione  (inside)
   KEGG R09885

110. 2 2,3,6-Trihydroxypyridine + 2 Oxygen <=> Blue pigment + 2 Hydrogen peroxide
   2 Oxygen + 2 2,3,6-Trihydroxypyridine <-> Blue pigment + 2 Hydrogen peroxide  (inside)
   KEGG R07948

111. ATP + Sulfate <=> Diphosphate + Adenylyl sulfate, EC 2.7.7.4
   ATP + Sulfate <-> Diphosphate + Adenylyl sulfate  (inside)
   Genes: lp_1378
   KEGG R00529

112. 3'-Phosphoadenylyl sulfate + H2O <=> Adenylyl sulfate + Orthophosphate, EC 3.1.3.7
   H2O + 3'-Phosphoadenylyl sulfate <-> Orthophosphate + Adenylyl sulfate  (inside)
   Genes: lp_2279 or lp_1380
   KEGG R00508

113. ATP + Adenylyl sulfate <=> ADP + 3'-Phosphoadenylyl sulfate, EC 2.7.1.25
   ATP + Adenylyl sulfate <-> ADP + 3'-Phosphoadenylyl sulfate  (inside)
   Genes: lp_1379
   KEGG R00509

114. D-Allose 6-phosphate <=> D-Allulose 6-phosphate, EC 5.3.1.6
   D-Allose 6-phosphate <-> D-Allulose 6-phosphate  (inside)
   Genes: lp_0354 or lp_0500 or lp_2251 or lp_3660 or lp_0602
   KEGG R09030

115. 4-Methylbenzyl alcohol + NAD+ <=> p-Tolualdehyde + NADH + H+, EC 1.1.1.90
   4-Methylbenzyl alcohol + NAD+ <-> H+ + NADH + p-Tolualdehyde  (inside)
   Genes: lp_3054
   KEGG R05282

116. 1-Carboxybiuret <=> Biuret + CO2
   1-Carboxybiuret <-> CO2 + Biuret  (inside)
   KEGG R12335

117. ATP + D-Fructose 6-phosphate <=> ADP + D-Fructose 1,6-bisphosphate, EC 2.7.1.11
   ATP + D-Fructose 6-phosphate <-> ADP + D-Fructose 1,6-bisphosphate  (inside)
   Genes: lp_1898
   KEGG R00756

118. Benzyl alcohol + NAD+ <=> Benzaldehyde + NADH + H+, EC 1.1.1.90
   NAD+ + Benzyl alcohol <-> H+ + NADH + Benzaldehyde  (inside)
   Genes: lp_3054
   KEGG R01763